One subsystem of GCA_900637515.1 (dienerlab/2026_strain_course), a genome-scale metabolic model of an organism or community that the file does not name: 17 reactions and 3 genes.

- ATP + 2'-Deoxy-5-hydroxymethylcytidine-5'-diphosphate ⇌ ADP + 2'-Deoxy-5-hydroxymethylcytidine-5'-triphosphate in the cytosol. ATP:2'-deoxy-5-hydroxymethylcytidine-5'-diphosphate phosphotransferase (EC 2.7.4.6), no gene assigned.
- ATP + UDP ⇌ ADP + UTP in the cytosol. ATP:UDP phosphotransferase (EC 2.7.4.6), no gene assigned.
- H+ + ATP + UMP ⇌ ADP + UDP in the cytosol. ATP:UMP phosphotransferase (EC 2.7.4.22, 2.7.4.14), encoded by LR134375_1_1047 or LR134375_1_1076.
- ATP + GDP ⇌ ADP + GTP in the cytosol. ATP:GDP phosphotransferase (EC 2.7.4.6), no gene assigned.
- ATP + NDP ⇌ ADP + NTP in the cytosol. ATP:nucleoside-diphosphate phosphotransferase (EC 2.7.4.6), no gene assigned.
- H+ + ATP + CMP → ADP + CDP in the cytosol. ATP:CMP phosphotransferase (EC 2.7.4.22, 2.7.4.14), encoded by LR134375_1_1047 or LR134375_1_1076.
- ATP + CDP ⇌ ADP + CTP in the cytosol. ATP:CDP phosphotransferase (EC 2.7.4.6), no gene assigned.
- ATP + IDP ⇌ ADP + ITP in the cytosol. ATP:IDP phosphotransferase (EC 2.7.4.6), no gene assigned.
- ATP + dADP ⇌ ADP + dATP in the cytosol. ATP:dADP phosphotransferase (EC 2.7.4.6), no gene assigned.
- H+ + ATP + dCMP ⇌ ADP + dCDP in the cytosol. ATP:dCMP phosphotransferase (EC 2.7.4.22, 2.7.4.14), encoded by LR134375_1_1047 or LR134375_1_1076.
- ATP + dCDP ⇌ ADP + dCTP in the cytosol. ATP:dCDP phosphotransferase (EC 2.7.4.6), no gene assigned.
- H+ + ATP + dGMP ⇌ ADP + dGDP in the cytosol. ATP:(d)GMP phosphotransferase (EC 2.7.4.8), encoded by LR134375_1_1064.
- ATP + dGDP ⇌ ADP + dGTP in the cytosol. ATP:dGDP phosphotransferase (EC 2.7.4.6), no gene assigned.
- ATP + dTDP ⇌ ADP + TTP in the cytosol. ATP:dTDP phosphotransferase (EC 2.7.4.6), no gene assigned.
- ATP + dUDP ⇌ ADP + dUTP in the cytosol. ATP:dUDP phosphotransferase (EC 2.7.4.6), no gene assigned.
- ATP + dIDP ⇌ ADP + dITP in the cytosol. ATP:dIDP phosphotransferase (EC 2.7.4.6), no gene assigned.
- ATP + Deoxynucleoside phosphate ⇌ ADP + Deoxynucleoside diphosphate in the cytosol. ATP:deoxynucleoside-phosphate phosphotransferase (EC 2.7.4.25, 2.7.4.14, 2.7.4.13), encoded by LR134375_1_1076.

Subsystem: pyrimidine deoxyribonucleotide phosphorylation